One subsystem of AGORA2 Acinetobacter baumannii OIFC189, a genome-scale metabolic model of Acinetobacter baumannii OIFC189, version 2.01: 7 reactions and 11 genes.

1. (5-Glutamyl)-peptide:amino-acid 5-glutamyltransferase, EC 2.3.2.2
   L-3-Cyanoalanine + L-glutamate + H+ <=> gamma-Glutamyl-beta-cyanoalanine + H2O  (cytosol)
   Genes: ACIN5189_RS22465

2. (5-Glutamyl)-peptide:amino-acid 5-glutamyltransferase, EC 2.3.2.2
   L-3-Cyanoalanine + L-glutamate + 2 H+ => gamma-Glutamyl-3-aminopropiononitrile + CO2 + H2O  (cytosol)
   Genes: ACIN5189_RS22465

3. Alanyl Aminopeptidase (Cys-Gly), EC 3.4.11.1, 3.4.11.2, 3.4.11.23, 3.4.13.-, 3.4.13.18
   L-cysteinylglycine + H2O => L-cysteine + Glycine  (cytosol)
   Genes: (ACIN5189_RS14140 or ACIN5189_RS10100) or ACIN5189_RS19285 or (ACIN5189_RS15305 or ACIN5189_RS13970) or ACIN5189_RS14405

4. Gamma-Glutamylcysteine Synthetase, EC 6.3.2.2
   ATP + L-cysteine + L-glutamate => ADP + gamma-L-Glutamyl-L-cysteine + H+ + phosphate  (cytosol)
   Genes: ACIN5189_RS17470

5. Glutathione Synthetase, EC 6.3.2.3
   ATP + gamma-L-Glutamyl-L-cysteine + Glycine => ADP + Reduced glutathione + H+ + phosphate  (cytosol)
   Genes: ACIN5189_RS17325

6. Glutathione Peroxidase, EC 1.11.1.9
   2 Reduced glutathione + Hydrogen peroxide => Oxidized glutathione + 2 H2O  (cytosol)
   Genes: ACIN5189_RS07400 or ACIN5189_RS18920

7. Gamma-glutamyltransferase, EC 2.3.2.2
   L-cysteinylglycine + L-glutamate => Reduced glutathione + H2O  (cytosol)
   Genes: ACIN5189_RS22465

Subsystem: Glutathione metabolism